AGORA2 Escherichia coli H730: Fatty acid oxidation
Organism: Escherichia coli H730
21 reactions and 20 genes.

1. acetyl-CoA C-acyltransferase (butanoyl-CoA) (r), EC 2.3.1.16
   Acetyl-CoA + Butanoyl-CoA <=> 3-Oxohexanoyl-CoA + CoA  (cytosol)
   Genes: (ESSG_RS05720 or ESSG_RS05135 or ESSG_RS10140) or (WP_000656030.1 or ESSG_RS10140 or WP_000786547.1 or ESSG_RS05135 or ESSG_RS08010 or ESSG_RS05720)
   MetaNetX MNXR343

2. acetyl-CoA C-acyltransferase (hexanoyl-CoA) (r), EC 2.3.1.16
   Acetyl-CoA + Hexanoyl-CoA (n-C6:0CoA) <=> 3-Oxooctanoyl-CoA + CoA  (cytosol)
   Genes: ESSG_RS10140 or ESSG_RS05135 or ESSG_RS05720
   MetaNetX MNXR344

3. acetyl-CoA C-acyltransferase (octanoyl-CoA) (r), EC 2.3.1.16
   Acetyl-CoA + Octanoyl-CoA (n-C8:0CoA) <=> 3-Oxodecanoyl-CoA + CoA  (cytosol)
   Genes: ESSG_RS05135 or ESSG_RS05720 or ESSG_RS10140
   MetaNetX MNXR345

4. acetyl-CoA C-acyltransferase (decanoyl-CoA) (r), EC 2.3.1.16
   Acetyl-CoA + Decanoyl-CoA (n-C10:0CoA) <=> 3-Oxododecanoyl-CoA + CoA  (cytosol)
   Genes: ESSG_RS05720 or ESSG_RS05135 or ESSG_RS10140
   MetaNetX MNXR346

5. acetyl-CoA C-acyltransferase (dodecanoyl-CoA) (r), EC 2.3.1.16
   Acetyl-CoA + Dodecanoyl-CoA (n-C12:0CoA) <=> 3-Oxotetradecanoyl-CoA + CoA  (cytosol)
   Genes: ESSG_RS10140 or ESSG_RS05135 or ESSG_RS05720
   MetaNetX MNXR347

6. acetyl-CoA C-acyltransferase (tetradecanoyl-CoA) (r), EC 2.3.1.16
   Acetyl-CoA + Tetradecanoyl-CoA (n-C14:0CoA) <=> 3-oxopalmitoyl-CoA(4-) + CoA  (cytosol)
   Genes: ESSG_RS05720 or ESSG_RS05135 or ESSG_RS10140
   MetaNetX MNXR348

7. O-Acylcarnitine acylhydrolase
   H2O + O-Acylcarnitine <=> R total + L-Carnitine + H+  (cytosol)
   Genes: ESSG_RS18660 or WP_000815435.1

8. crotonobetainyl-CoA: carnitine CoA transferase, EC 2.8.3.21
   L-Carnitine + crotonobetainyl-CoA <=> L-Carnitinyl-CoA + crotonobetaine  (cytosol)
   Genes: ESSG_RS22050
   MetaNetX MNXR94174

9. Butyrobetainyl-CoA conversion to crotonobetainyl-CoA
   gamma-butyrobetainyl-CoA + NAD+ <=> crotonobetainyl-CoA + H+ + NADH  (cytosol)

10. Acylcoa Hydrolase, Cis, Cis-11, 14-Eicosadienoyl Coenzyme A
   cis,cis-11,14-eicosadienoyl-CoA + H2O => CoA + Cis,Cis-11,14-Eicosadienoic Acid + H+  (cytosol)
   Genes: ESSG_RS20485 or ESSG_RS04790

11. (13Z,16Z)-Docosadi-13,16-enoyl-CoA hydrolase
   (13Z,16Z)-Docosadi-13,16-enoyl-CoA + H2O <=> CoA + 13,16-Docosadienoic acid + 2 H+  (cytosol)
   Genes: ESSG_RS20485 or ESSG_RS04790

12. fatty-acyl-ACP hydrolase, EC 3.1.2.21
   H2O + Octanoyl-ACP (n-C8:0ACP) => acyl carrier protein + H+ + octanoate (n-C8:0)  (cytosol)
   Genes: ESSG_RS04790 or ESSG_RS20485
   MetaNetX MNXR82687

13. Acetyl Coenzyme A Acp Transacylase, EC 2.3.1.38
   acyl carrier protein + Acetyl-CoA <=> Acetyl-ACP + CoA  (cytosol)
   Genes: ESSG_RS16550 and ESSG_RS16530
   MetaNetX MNXR35617

14. fatty-acyl-ACP hydrolase
   Decanoyl-ACP (n-C10:0ACP) + H2O <=> acyl carrier protein + caprate + H+  (cytosol)
   Genes: ESSG_RS20485 or ESSG_RS04790

15. Malonyl Coenzyme A-Acp Transacylase, EC 2.3.1.85
   acyl carrier protein + Malonyl-CoA <=> CoA + Malonyl-[acyl-carrier protein]  (cytosol)
   Genes: ESSG_RS16545
   MetaNetX MNXR35619

16. (3S)-3-Hydroxyacyl-CoA:NAD+ oxidoreductase
   (S)-3-Hydroxyacyl-CoA + NAD+ <=> 3-Oxoacyl-CoA + H+ + NADH  (cytosol)
   Genes: ESSG_RS10135 or ESSG_RS05715

17. Palmitoyl Coenzyme A Hydrolase, EC 3.1.2.2
   clupanodonyl CoA + H2O => clupanodonic acid + CoA + H+  (cytosol)
   Genes: ESSG_RS20485 or ESSG_RS04790

18. Palmitoyl Coenzyme A Hydrolase, EC 3.1.2.2
   11Z,14Z,17Z-Eicosatrienoyl Coenzyme A + H2O => 11,14,17-Eicosatrienoic acid + CoA + H+  (cytosol)
   Genes: ESSG_RS04790 or ESSG_RS20485

19. Palmitoyl Coenzyme A Hydrolase, EC 3.1.2.2
   adrenyl coenzyme A + H2O => adrenic acid + CoA + H+  (cytosol)
   Genes: ESSG_RS04790 or ESSG_RS20485

20. Palmitoyl-CoA:retinol O-acyltransferase
   O2 + Palmitoyl-CoA (n-C16:0CoA) + All-trans-Retinol => Retinyl Palmitate + CoA + H2O  (cytosol)
   Genes: WP_000582961.1 or ESSG_RS05500 or WP_000086722.1

21. (5-Glutamyl)-Peptide:Amino-Acid 5-Glutamyltransferase Arachidonic Acid Metabolism, EC 3.4.19.14
   H2O + leukotriene C4(2-) <=> L-glutamate + Leukotriene D4  (cytosol)
   Genes: WP_000513775.1
   MetaNetX MNXR100134

Genes: ESSG_RS05720, ESSG_RS05135, ESSG_RS10140, WP_000656030.1, WP_000786547.1, ESSG_RS08010, ESSG_RS18660, WP_000815435.1, ESSG_RS16550, ESSG_RS16530, ESSG_RS20485, ESSG_RS04790, ESSG_RS22050, ESSG_RS10135, ESSG_RS05715, ESSG_RS16545, WP_000582961.1, ESSG_RS05500, WP_000086722.1, WP_000513775.1